One subsystem of AGORA2 Paeniclostridium sordellii 8483, a genome-scale metabolic model of Paeniclostridium sordellii 8483, version 2.01: 11 reactions and 11 genes.
Reactions are grouped by the subsystem they have in other AGORA2 strains.

1. aspartate-semialdehyde dehydrogenase, EC 1.2.1.11
   L-Aspartate 4-semialdehyde + NADP+ + phosphate ⇌ 4-Phospho-L-aspartate + H+ + NADPH  (cytoplasm)
   Genes: Paeniclostridium_sordellii_8483__.RAST.CDS.829
   MetaNetX MNXR832

2. aspartate kinase, EC 2.7.2.4
   L-aspartate + ATP ⇌ 4-Phospho-L-aspartate + ADP  (cytoplasm)
   Genes: Paeniclostridium_sordellii_8483__.RAST.CDS.1495
   MetaNetX MNXR861

3. Phosphoserine Phosphatase (L-Serine), EC 3.1.3.3
   H2O + O-Phospho-L-serine → phosphate + L-serine  (cytoplasm)
   Genes: Paeniclostridium_sordellii_8483__.RAST.CDS.3226
   Rhea 21211; KEGG R00582; MetaNetX MNXR103260

4. Glycine Hydroxymethyltransferase, Reversible, EC 2.1.2.1
   L-serine + 5,6,7,8-Tetrahydrofolate ⇌ Glycine + H2O + 5,10-Methylenetetrahydrofolate  (cytoplasm)
   Genes: Paeniclostridium_sordellii_8483__.RAST.CDS.2286
   Rhea 15484; KEGG R00945; MetaNetX MNXR100142

5. glycine-cleavage complex, EC 1.4.4.2
   Glycine + H+ + Lipoylprotein → S-Aminomethyldihydrolipoylprotein + CO2  (cytoplasm)
   Genes: Paeniclostridium_sordellii_8483__.RAST.CDS.2465 or Paeniclostridium_sordellii_8483__.RAST.CDS.2466
   MetaNetX MNXR55549

6. glycine cleavage complex, EC 2.1.2.10
   S-Aminomethyldihydrolipoylprotein + 5,6,7,8-Tetrahydrofolate → Dihydrolipolprotein + 5,10-Methylenetetrahydrofolate + Ammonium  (cytoplasm)
   Genes: unknown gene and Paeniclostridium_sordellii_8483__.RAST.CDS.2217
   MetaNetX MNXR82977

7. glycine-cleavage complex, EC 1.8.1.4
   Dihydrolipolprotein + NAD+ → H+ + Lipoylprotein + NADH  (cytoplasm)
   Genes: Paeniclostridium_sordellii_8483__.RAST.CDS.2211 or (unknown gene and Paeniclostridium_sordellii_8483__.RAST.CDS.2217) or (Paeniclostridium_sordellii_8483__.RAST.CDS.2466 and Paeniclostridium_sordellii_8483__.RAST.CDS.2217 and Paeniclostridium_sordellii_8483__.RAST.CDS.2465)
   MetaNetX MNXR2572

8. glycine C-acetyltransferase, EC 2.3.1.29
   Acetyl-CoA + Glycine ⇌ L-2-amino-3-oxobutanoic acid + CoA  (cytoplasm)
   Genes: Paeniclostridium_sordellii_8483__.RAST.CDS.1399
   MetaNetX MNXR69171

9. L-threonine dehydrogenase, EC 1.1.1.103
   NAD+ + L-threonine → L-2-amino-3-oxobutanoic acid + H+ + NADH  (cytoplasm)
   Genes: Paeniclostridium_sordellii_8483__.RAST.CDS.1398
   MetaNetX MNXR69968

10. L-Threonine Deaminase, EC 4.3.1.19
   L-threonine → 2-Oxobutanoate + Ammonium  (cytoplasm)
   Genes: Paeniclostridium_sordellii_8483__.RAST.CDS.1010
   KEGG R00996; MetaNetX MNXR104714

11. 2-Oxobutanoate Dehydrogenase, Cytosolic
   2-Oxobutanoate + CoA + NAD+ → CO2 + NADH + Propanoyl-CoA  (cytoplasm)
   MetaNetX MNXR102133

Subsystem: Glycine, serine, alanine, and threonine metabolism